Glycerophospholipid Metabolism in Escherichia coli str. K-12 substr. MG1655 (part 1 of 2)
Subsystem of ala_ana (SBRG/MetPath), a genome-scale metabolic model of Escherichia coli str. K-12 substr. MG1655. It holds 246 reactions and 24 genes.

1. Acyl-(acyl carrier protein):phosphate acyltransferase (C12:0)
   Dodecanoyl-ACP (n-C12:0ACP) + H+ + Phosphate -> Acyl carrier protein + Dodecanoly-phosphate (n-C12:0)  (cytosol)
   Genes: acpP [b1094] and plsX [b1090]

2. Acyl-phosphate:glycerol-3-phosphate acyltransferase (C12:0)
   Dodecanoly-phosphate (n-C12:0) + Glycerol 3-phosphate -> 1-dodecanoyl-sn-glycerol 3-phosphate + H+ + Phosphate  (cytosol)
   Genes: plsY [b3059]

3. 1-tetradecanoyl-sn-glycerol 3-phosphate O-acyltransferase (n-C12:0), EC 2.3.1.51
   1-dodecanoyl-sn-glycerol 3-phosphate + Dodecanoyl-ACP (n-C12:0ACP) -> Acyl carrier protein + 1,2-didodecanoyl-sn-glycerol 3-phosphate  (cytosol)
   Genes: plsC [b3018]

4. CDP-diacylglycerol synthetase (n-C12:0), EC 2.7.7.41
   CTP + H+ + 1,2-didodecanoyl-sn-glycerol 3-phosphate -> CDP-1,2-didodecanoylglycerol + Diphosphate  (cytosol)
   Genes: cdsA [b0175]

5. CDP-Diacylglycerol pyrophostatase (n-C12:0), EC 3.6.1.26
   CDP-1,2-didodecanoylglycerol + H2O -> CMP + 2 H+ + 1,2-didodecanoyl-sn-glycerol 3-phosphate  (cytosol)
   Genes: cdh [b3918]

6. Phosphatidate phosphatase (n-C12:0)
   H2O + 1,2-didodecanoyl-sn-glycerol 3-phosphate -> 1,2-Diacyl-sn-glycerol (didodecanoyl, n-C12:0) + Phosphate  (cytosol)
   Genes: pgpB [b1278]

7. Diacylglycerol kinase (n-C12:0)
   1,2-Diacyl-sn-glycerol (didodecanoyl, n-C12:0) + ATP -> ADP + H+ + 1,2-didodecanoyl-sn-glycerol 3-phosphate  (cytosol)
   Genes: dgkA [b4042]

8. Phosphatidylglycerol synthase (n-C12:0), EC 2.7.8.5
   CDP-1,2-didodecanoylglycerol + Glycerol 3-phosphate -> CMP + H+ + Phosphatidylglycerophosphate (didodecanoyl, n-C12:0)  (cytosol)
   Genes: pgsA [b1912]

9. Phosphatidylglycerol phosphate phosphatase (n-C14:0), EC 3.1.3.27
   H2O + Phosphatidylglycerophosphate (didodecanoyl, n-C12:0) -> Phosphatidylglycerol (didodecanoyl, n-C12:0) + Phosphate  (cytosol)
   Genes: pgpB [b1278] or pgpA [b0418]

10. Lysophospholipase L2 (acyltransferase, 2-acyl-glycerophosphoethanolamine, n-C12:0)
   2-Acyl-sn-glycero-3-phosphoethanolamine (n-C12:0) + Phosphatidylglycerol (didodecanoyl, n-C12:0) -> Acyl phosphatidylglycerol (n-C12:0) + Sn-Glycero-3-phosphoethanolamine  (cytosol)
   Genes: pldB [b3825]

11. Glycerophosphodiester phosphodiesterase (Glycerophosphoethanolamine), EC 3.1.4.2, 3.1.4.46
   Sn-Glycero-3-phosphoethanolamine + H2O -> Ethanolamine + Glycerol 3-phosphate + H+  (cytosol)
   Genes: ugpQ [b3449]

12. Acyl-phosphate:glycerol-3-phosphate acyltransferase (C14:0)
   Glycerol 3-phosphate + Tetradecanoyl-phosphate (n-C14:0) -> 1-tetradecanoyl-sn-glycerol 3-phosphate + H+ + Phosphate  (cytosol)
   Genes: plsY [b3059]

13. 1-tetradecanoyl-sn-glycerol 3-phosphate O-acyltransferase (n-C14:0), EC 2.3.1.51
   1-tetradecanoyl-sn-glycerol 3-phosphate + Myristoyl-ACP (n-C14:0ACP) -> Acyl carrier protein + 1,2-ditetradecanoyl-sn-glycerol 3-phosphate  (cytosol)
   Genes: plsC [b3018]

14. CDP-diacylglycerol synthetase (n-C14:0), EC 2.7.7.41
   CTP + H+ + 1,2-ditetradecanoyl-sn-glycerol 3-phosphate -> CDP-1,2-ditetradecanoylglycerol + Diphosphate  (cytosol)
   Genes: cdsA [b0175]

15. CDP-Diacylglycerol pyrophostatase (n-C14:0), EC 3.6.1.26
   CDP-1,2-ditetradecanoylglycerol + H2O -> CMP + 2 H+ + 1,2-ditetradecanoyl-sn-glycerol 3-phosphate  (cytosol)
   Genes: cdh [b3918]

16. Phosphatidate phosphatase (n-C14:0)
   H2O + 1,2-ditetradecanoyl-sn-glycerol 3-phosphate -> 1,2-Diacyl-sn-glycerol (ditetradecanoyl, n-C14:0) + Phosphate  (cytosol)
   Genes: pgpB [b1278]

17. Diacylglycerol kinase (n-C14:0)
   1,2-Diacyl-sn-glycerol (ditetradecanoyl, n-C14:0) + ATP -> ADP + H+ + 1,2-ditetradecanoyl-sn-glycerol 3-phosphate  (cytosol)
   Genes: dgkA [b4042]

18. Phosphatidylglycerol synthase (n-C14:0)
   CDP-1,2-ditetradecanoylglycerol + Glycerol 3-phosphate -> CMP + H+ + Phosphatidylglycerophosphate (ditetradecanoyl, n-C14:0)  (cytosol)
   Genes: pgsA [b1912]

19. Phosphatidylglycerol phosphate phosphatase (n-C14:0)
   H2O + Phosphatidylglycerophosphate (ditetradecanoyl, n-C14:0) -> Phosphatidylglycerol (ditetradecanoyl, n-C14:0) + Phosphate  (cytosol)
   Genes: pgpB [b1278] or pgpA [b0418]

20. Lysophospholipase L2 (acyltransferase, 2-acyl-glycerophosphoethanolamine, n-C14:0)
   2-Acyl-sn-glycero-3-phosphoethanolamine (n-C14:0) + Phosphatidylglycerol (ditetradecanoyl, n-C14:0) -> Acyl phosphatidylglycerol (n-C14:0) + Sn-Glycero-3-phosphoethanolamine  (cytosol)
   Genes: pldB [b3825]

21. Lysophospholipase L2 (acyltransferase, 2-acyl-glycerophosphoglycerol, n-C14:0)
   2-Acyl-sn-glycero-3-phosphoglycerol (n-C14:0) + Phosphatidylglycerol (ditetradecanoyl, n-C14:0) -> Acyl phosphatidylglycerol (n-C14:0) + Glycerophosphoglycerol  (cytosol)
   Genes: pldB [b3825]

22. Glycerophosphodiester phosphodiesterase (Glycerophosphoglycerol), EC 3.1.4.46
   Glycerophosphoglycerol + H2O -> Glycerol + Glycerol 3-phosphate + H+  (cytosol)
   Genes: ugpQ [b3449]

23. Acyl-phosphate:glycerol-3-phosphate acyltransferase (C14:1)
   Glycerol 3-phosphate + Tetradecanoyl-phosphate (n-C14:1) -> 1-tetradec-7-enoyl-sn-glycerol 3-phosphate + H+ + Phosphate  (cytosol)
   Genes: plsY [b3059]

24. 1-tetradec-7-enoyl-sn-glycerol 3-phosphate O-acyltransferase (n-C14:1), EC 2.3.1.51
   1-tetradec-7-enoyl-sn-glycerol 3-phosphate + Cis-tetradec-7-enoyl-[acyl-carrier protein] (n-C14:1) -> Acyl carrier protein + 1,2-ditetradec-7-enoyl-sn-glycerol 3-phosphate  (cytosol)
   Genes: plsC [b3018]

25. CDP-diacylglycerol synthetase (n-C14:1), EC 2.7.7.41
   CTP + H+ + 1,2-ditetradec-7-enoyl-sn-glycerol 3-phosphate -> CDP-1,2-ditetradec-7-enoylglycerol + Diphosphate  (cytosol)
   Genes: cdsA [b0175]

26. CDP-Diacylglycerol pyrophostatase (n-C14:1), EC 3.6.1.26
   CDP-1,2-ditetradec-7-enoylglycerol + H2O -> CMP + 2 H+ + 1,2-ditetradec-7-enoyl-sn-glycerol 3-phosphate  (cytosol)
   Genes: cdh [b3918]

27. Phosphatidate phosphatase (n-C14:1)
   H2O + 1,2-ditetradec-7-enoyl-sn-glycerol 3-phosphate -> 1,2-Diacyl-sn-glycerol (ditetradec-7-enoyl, n-C14:1) + Phosphate  (cytosol)
   Genes: pgpB [b1278]

28. Diacylglycerol kinase (n-C14:1)
   1,2-Diacyl-sn-glycerol (ditetradec-7-enoyl, n-C14:1) + ATP -> ADP + H+ + 1,2-ditetradec-7-enoyl-sn-glycerol 3-phosphate  (cytosol)
   Genes: dgkA [b4042]

29. Phosphatidylglycerol synthase (n-C14:1)
   CDP-1,2-ditetradec-7-enoylglycerol + Glycerol 3-phosphate -> CMP + H+ + Phosphatidylglycerophosphate (ditetradec-7-enoyl, n-C14:1)  (cytosol)
   Genes: pgsA [b1912]

30. Phosphatidylglycerol phosphate phosphatase (n-C14:1)
   H2O + Phosphatidylglycerophosphate (ditetradec-7-enoyl, n-C14:1) -> Phosphatidylglycerol (ditetradec-7-enoyl, n-C14:1) + Phosphate  (cytosol)
   Genes: pgpB [b1278] or pgpA [b0418]

31. Lysophospholipase L2 (acyltransferase, 2-acyl-glycerophosphoethanolamine, n-C14:1)
   2-Acyl-sn-glycero-3-phosphoethanolamine (n-C14:1) + Phosphatidylglycerol (ditetradec-7-enoyl, n-C14:1) -> Acyl phosphatidylglycerol (n-C14:1) + Sn-Glycero-3-phosphoethanolamine  (cytosol)
   Genes: pldB [b3825]

32. Lysophospholipase L2 (acyltransferase, 2-acyl-glycerophosphoglycerol, n-C14:1)
   2-Acyl-sn-glycero-3-phosphoglycerol (n-C14:1) + Phosphatidylglycerol (ditetradec-7-enoyl, n-C14:1) -> Acyl phosphatidylglycerol (n-C14:1) + Glycerophosphoglycerol  (cytosol)
   Genes: pldB [b3825]

33. Phosphatidylserine syntase (n-C14:1)
   CDP-1,2-ditetradec-7-enoylglycerol + L-Serine -> CMP + H+ + Phosphatidylserine (ditetradec-7-enoyl, n-C14:1)  (cytosol)
   Genes: pssA [b2585]

34. Phosphatidylserine decarboxylase (n-C14:1)
   H+ + Phosphatidylserine (ditetradec-7-enoyl, n-C14:1) -> CO2 + Phosphatidylethanolamine (ditetradec-7-enoyl, n-C14:1)  (cytosol)
   Genes: psd [b4160]

35. Acyl-phosphate:glycerol-3-phosphate acyltransferase (C16:0)
   Glycerol 3-phosphate + Hexadecanoyl-phosphate (n-C16:0) -> 1-hexadecanoyl-sn-glycerol 3-phosphate + H+ + Phosphate  (cytosol)
   Genes: plsY [b3059]

36. 1-hexadecanoyl-sn-glycerol 3-phosphate O-acyltransferase (n-C16:0), EC 2.3.1.51
   1-hexadecanoyl-sn-glycerol 3-phosphate + Palmitoyl-ACP (n-C16:0ACP) -> Acyl carrier protein + 1,2-dihexadecanoyl-sn-glycerol 3-phosphate  (cytosol)
   Genes: plsC [b3018]

37. CDP-diacylglycerol synthetase (n-C16:0), EC 2.7.7.41
   CTP + H+ + 1,2-dihexadecanoyl-sn-glycerol 3-phosphate -> CDP-1,2-dihexadecanoylglycerol + Diphosphate  (cytosol)
   Genes: cdsA [b0175]

38. CDP-Diacylglycerol pyrophostatase (n-C16:0), EC 3.6.1.26
   CDP-1,2-dihexadecanoylglycerol + H2O -> CMP + 2 H+ + 1,2-dihexadecanoyl-sn-glycerol 3-phosphate  (cytosol)
   Genes: cdh [b3918]

39. Phosphatidate phosphatase (n-C16:0), EC 3.1.3.4
   H2O + 1,2-dihexadecanoyl-sn-glycerol 3-phosphate -> 1,2-Diacyl-sn-glycerol (dihexadecanoyl, n-C16:0) + Phosphate  (cytosol)
   Genes: pgpB [b1278]

40. Diacylglycerol kinase (n-C16:0), EC 2.7.1.107
   1,2-Diacyl-sn-glycerol (dihexadecanoyl, n-C16:0) + ATP -> ADP + H+ + 1,2-dihexadecanoyl-sn-glycerol 3-phosphate  (cytosol)
   Genes: dgkA [b4042]

41. Phosphatidylglycerol synthase (n-C16:0), EC 2.7.8.5
   CDP-1,2-dihexadecanoylglycerol + Glycerol 3-phosphate -> CMP + H+ + Phosphatidylglycerophosphate (dihexadecanoyl, n-C16:0)  (cytosol)
   Genes: pgsA [b1912]

42. Phosphatidylglycerol phosphate phosphatase (n-C16:0), EC 3.1.3.27
   H2O + Phosphatidylglycerophosphate (dihexadecanoyl, n-C16:0) -> Phosphatidylglycerol (dihexadecanoyl, n-C16:0) + Phosphate  (cytosol)
   Genes: pgpA [b0418] or pgpB [b1278]

43. Lysophospholipase L2 (acyltransferase, 2-acyl-glycerophosphoethanolamine, n-C16:0)
   2-Acyl-sn-glycero-3-phosphoethanolamine (n-C16:0) + Phosphatidylglycerol (dihexadecanoyl, n-C16:0) -> Acyl phosphatidylglycerol (n-C16:0) + Sn-Glycero-3-phosphoethanolamine  (cytosol)
   Genes: pldB [b3825]

44. Lysophospholipase L2 (acyltransferase, 2-acyl-glycerophosphoglycerol, n-C16:0)
   2-Acyl-sn-glycero-3-phosphoglycerol (n-C16:0) + Phosphatidylglycerol (dihexadecanoyl, n-C16:0) -> Acyl phosphatidylglycerol (n-C16:0) + Glycerophosphoglycerol  (cytosol)
   Genes: pldB [b3825]

45. Phosphatidylserine syntase (n-C16:0), EC 2.7.8.8
   CDP-1,2-dihexadecanoylglycerol + L-Serine -> CMP + H+ + Phosphatidylserine (dihexadecanoyl, n-C16:0)  (cytosol)
   Genes: pssA [b2585]

46. Phosphatidylserine decarboxylase (n-C16:0), EC 4.1.1.65
   H+ + Phosphatidylserine (dihexadecanoyl, n-C16:0) -> CO2 + Phosphatidylethanolamine (dihexadecanoyl, n-C16:0)  (cytosol)
   Genes: psd [b4160]

47. Acyl-phosphate:glycerol-3-phosphate acyltransferase (C16:1)
   Glycerol 3-phosphate + Hexadecanoyl-phosphate (n-C16:1) -> 1-hexadec-9-enoyl-sn-glycerol 3-phosphate + H+ + Phosphate  (cytosol)
   Genes: plsY [b3059]

48. 1-hexadec-7-enoyl-sn-glycerol 3-phosphate O-acyltransferase (n-C16:1), EC 2.3.1.51
   1-hexadec-9-enoyl-sn-glycerol 3-phosphate + Cis-hexadec-9-enoyl-[acyl-carrier protein] (n-C16:1) -> Acyl carrier protein + 1,2-dihexadec-9-enoyl-sn-glycerol 3-phosphate  (cytosol)
   Genes: plsC [b3018]

49. CDP-diacylglycerol synthetase (n-C16:1), EC 2.7.7.41
   CTP + H+ + 1,2-dihexadec-9-enoyl-sn-glycerol 3-phosphate -> CDP-1,2-dihexadec-9-enoylglycerol + Diphosphate  (cytosol)
   Genes: cdsA [b0175]

50. CDP-Diacylglycerol pyrophostatase (n-C16:1), EC 3.6.1.26
   CDP-1,2-dihexadec-9-enoylglycerol + H2O -> CMP + 2 H+ + 1,2-dihexadec-9-enoyl-sn-glycerol 3-phosphate  (cytosol)
   Genes: cdh [b3918]

51. Phosphatidate phosphatase (n-C16:1)
   H2O + 1,2-dihexadec-9-enoyl-sn-glycerol 3-phosphate -> 1,2-Diacyl-sn-glycerol (dihexadec-9-enoyl, n-C16:1) + Phosphate  (cytosol)
   Genes: pgpB [b1278]

52. Diacylglycerol kinase (n-C16:1)
   1,2-Diacyl-sn-glycerol (dihexadec-9-enoyl, n-C16:1) + ATP -> ADP + H+ + 1,2-dihexadec-9-enoyl-sn-glycerol 3-phosphate  (cytosol)
   Genes: dgkA [b4042]

53. Phosphatidylglycerol synthase (n-C16:1), EC 2.7.8.5
   CDP-1,2-dihexadec-9-enoylglycerol + Glycerol 3-phosphate -> CMP + H+ + Phosphatidylglycerophosphate (dihexadec-9-enoyl, n-C16:1)  (cytosol)
   Genes: pgsA [b1912]

54. Phosphatidylglycerol phosphate phosphatase (n-C16:1), EC 3.1.3.27
   H2O + Phosphatidylglycerophosphate (dihexadec-9-enoyl, n-C16:1) -> Phosphatidylglycerol (dihexadec-9-enoyl, n-C16:1) + Phosphate  (cytosol)
   Genes: pgpB [b1278] or pgpA [b0418]

55. Cyclopropane fatty acid synthase (Phosphatidylglycerol, n-C16:0), EC 2.1.1.79
   2 S-Adenosyl-L-methionine + Phosphatidylglycerol (dihexadec-9-enoyl, n-C16:1) -> 2 S-Adenosyl-L-homocysteine + Cyclopropane phosphatidylglycerol (dihexadec-9,10-cyclo-anoyl, n-C16:0 cyclo) + 2 H+  (cytosol)
   Genes: cfa [b1661]

56. Lysophospholipase L2 (acyltransferase, 2-acyl-glycerophosphoethanolamine, n-C16:1)
   2-Acyl-sn-glycero-3-phosphoethanolamine (n-C16:1) + Phosphatidylglycerol (dihexadec-9-enoyl, n-C16:1) -> Acyl phosphatidylglycerol (n-C16:1) + Sn-Glycero-3-phosphoethanolamine  (cytosol)
   Genes: pldB [b3825]

57. Lysophospholipase L2 (acyltransferase, 2-acyl-glycerophosphoglycerol, n-C16:1)
   2-Acyl-sn-glycero-3-phosphoglycerol (n-C16:1) + Phosphatidylglycerol (dihexadec-9-enoyl, n-C16:1) -> Acyl phosphatidylglycerol (n-C16:1) + Glycerophosphoglycerol  (cytosol)
   Genes: pldB [b3825]

58. Phosphatidylserine syntase (n-C16:1), EC 2.7.8.8
   CDP-1,2-dihexadec-9-enoylglycerol + L-Serine -> CMP + H+ + Phosphatidylserine (dihexadec-9-enoyl, n-C16:1)  (cytosol)
   Genes: pssA [b2585]

59. Phosphatidylserine decarboxylase (n-C16:1), EC 4.1.1.65
   H+ + Phosphatidylserine (dihexadec-9-enoyl, n-C16:1) -> CO2 + Phosphatidylethanolamine (dihexadec-9enoyl, n-C16:1)  (cytosol)
   Genes: psd [b4160]

60. Cyclopropane fatty acid synthase (Phosphatidylethanolamine, n-C16:0), EC 2.1.1.79
   2 S-Adenosyl-L-methionine + Phosphatidylethanolamine (dihexadec-9enoyl, n-C16:1) -> 2 S-Adenosyl-L-homocysteine + Cyclopropane phosphatidylethanolamine (dihexadec-9,10-cyclo-anoyl, n-C16:0 cyclo) + 2 H+  (cytosol)
   Genes: cfa [b1661]

61. Acyl-phosphate:glycerol-3-phosphate acyltransferase (C18:0)
   Glycerol 3-phosphate + Octadecanoyl-phosphate (n-C18:0) -> 1-octadecanoyl-sn-glycerol 3-phosphate + H+ + Phosphate  (cytosol)
   Genes: plsY [b3059]

62. 1-octadecanoyl-sn-glycerol 3-phosphate O-acyltransferase (n-C18:0), EC 2.3.1.51
   1-octadecanoyl-sn-glycerol 3-phosphate + Octadecanoyl-ACP (n-C18:0ACP) -> Acyl carrier protein + 1,2-dioctadecanoyl-sn-glycerol 3-phosphate  (cytosol)
   Genes: plsC [b3018]

63. CDP-diacylglycerol synthetase (n-C18:0), EC 2.7.7.41
   CTP + H+ + 1,2-dioctadecanoyl-sn-glycerol 3-phosphate -> CDP-1,2-dioctadecanoylglycerol + Diphosphate  (cytosol)
   Genes: cdsA [b0175]

64. CDP-Diacylglycerol pyrophostatase (n-C18:0), EC 3.6.1.26
   CDP-1,2-dioctadecanoylglycerol + H2O -> CMP + 2 H+ + 1,2-dioctadecanoyl-sn-glycerol 3-phosphate  (cytosol)
   Genes: cdh [b3918]

65. Phosphatidate phosphatase (n-C18:0)
   H2O + 1,2-dioctadecanoyl-sn-glycerol 3-phosphate -> 1,2-Diacyl-sn-glycerol (dioctadecanoyl, n-C18:0) + Phosphate  (cytosol)
   Genes: pgpB [b1278]

66. Diacylglycerol kinase (n-C18:0)
   1,2-Diacyl-sn-glycerol (dioctadecanoyl, n-C18:0) + ATP -> ADP + H+ + 1,2-dioctadecanoyl-sn-glycerol 3-phosphate  (cytosol)
   Genes: dgkA [b4042]

67. Phosphatidylglycerol synthase (n-C18:0), EC 2.7.8.5
   CDP-1,2-dioctadecanoylglycerol + Glycerol 3-phosphate -> CMP + H+ + Phosphatidylglycerophosphate (dioctadecanoyl, n-C18:0)  (cytosol)
   Genes: pgsA [b1912]

68. Phosphatidylglycerol phosphate phosphatase (n-C18:0), EC 3.1.3.27
   H2O + Phosphatidylglycerophosphate (dioctadecanoyl, n-C18:0) -> Phosphatidylglycerol (dioctadecanoyl, n-C18:0) + Phosphate  (cytosol)
   Genes: pgpA [b0418] or pgpB [b1278]

69. Lysophospholipase L2 (acyltransferase, 2-acyl-glycerophosphoethanolamine, n-C18:0)
   2-Acyl-sn-glycero-3-phosphoethanolamine (n-C18:0) + Phosphatidylglycerol (dioctadecanoyl, n-C18:0) -> Acyl phosphatidylglycerol (n-C18:0) + Sn-Glycero-3-phosphoethanolamine  (cytosol)
   Genes: pldB [b3825]

70. Lysophospholipase L2 (acyltransferase, 2-acyl-glycerophosphoglycerol, n-C18:0)
   2-Acyl-sn-glycero-3-phosphoglycerol (n-C18:0) + Phosphatidylglycerol (dioctadecanoyl, n-C18:0) -> Acyl phosphatidylglycerol (n-C18:0) + Glycerophosphoglycerol  (cytosol)
   Genes: pldB [b3825]

71. Phosphatidylserine syntase (n-C18:0), EC 2.7.8.8
   CDP-1,2-dioctadecanoylglycerol + L-Serine -> CMP + H+ + Phosphatidylserine (dioctadecanoyl, n-C18:0)  (cytosol)
   Genes: pssA [b2585]

72. Phosphatidylserine decarboxylase (n-C18:0), EC 4.1.1.65
   H+ + Phosphatidylserine (dioctadecanoyl, n-C18:0) -> CO2 + Phosphatidylethanolamine (dioctadecanoyl, n-C18:0)  (cytosol)
   Genes: psd [b4160]

73. Acyl-phosphate:glycerol-3-phosphate acyltransferase (C18:1)
   Glycerol 3-phosphate + Octadecanoyl-phosphate (n-C18:1) -> 1-octadec-11-enoyl-sn-glycerol 3-phosphate + H+ + Phosphate  (cytosol)
   Genes: plsY [b3059]

74. 1-octadec-7-enoyl-sn-glycerol 3-phosphate O-acyltransferase (n-C18:1), EC 2.3.1.51
   1-octadec-11-enoyl-sn-glycerol 3-phosphate + Cis-octadec-11-enoyl-[acyl-carrier protein] (n-C18:1) -> Acyl carrier protein + 1,2-dioctadec-11-enoyl-sn-glycerol 3-phosphate  (cytosol)
   Genes: plsC [b3018]

75. CDP-diacylglycerol synthetase (n-C18:1), EC 2.7.7.41
   CTP + H+ + 1,2-dioctadec-11-enoyl-sn-glycerol 3-phosphate -> CDP-1,2-dioctadec-11-enoylglycerol + Diphosphate  (cytosol)
   Genes: cdsA [b0175]

76. CDP-Diacylglycerol pyrophostatase (n-C18:1), EC 3.6.1.26
   CDP-1,2-dioctadec-11-enoylglycerol + H2O -> CMP + 2 H+ + 1,2-dioctadec-11-enoyl-sn-glycerol 3-phosphate  (cytosol)
   Genes: cdh [b3918]

77. Phosphatidate phosphatase (n-C18:1)
   H2O + 1,2-dioctadec-11-enoyl-sn-glycerol 3-phosphate -> 1,2-Diacyl-sn-glycerol (dioctadec-11-enoyl, n-C18:1) + Phosphate  (cytosol)
   Genes: pgpB [b1278]

78. Diacylglycerol kinase (n-C18:1)
   1,2-Diacyl-sn-glycerol (dioctadec-11-enoyl, n-C18:1) + ATP -> ADP + H+ + 1,2-dioctadec-11-enoyl-sn-glycerol 3-phosphate  (cytosol)
   Genes: dgkA [b4042]

79. Phosphatidylglycerol synthase (n-C18:1), EC 2.7.8.5
   CDP-1,2-dioctadec-11-enoylglycerol + Glycerol 3-phosphate -> CMP + H+ + Phosphatidylglycerophosphate (dioctadec-11-enoyl, n-C18:1)  (cytosol)
   Genes: pgsA [b1912]

80. Phosphatidylglycerol phosphate phosphatase (n-C18:1), EC 3.1.3.27
   H2O + Phosphatidylglycerophosphate (dioctadec-11-enoyl, n-C18:1) -> Phosphatidylglycerol (dioctadec-11-enoyl, n-C18:1) + Phosphate  (cytosol)
   Genes: pgpB [b1278] or pgpA [b0418]

81. Cyclopropane fatty acid synthase (Phosphatidylglycerol, n-C18:0), EC 2.1.1.79
   2 S-Adenosyl-L-methionine + Phosphatidylglycerol (dioctadec-11-enoyl, n-C18:1) -> 2 S-Adenosyl-L-homocysteine + Cyclopropane phosphatidylglycerol (dioctadec-11,12-cyclo-anoyl, n-C18:0 cyclo) + 2 H+  (cytosol)
   Genes: cfa [b1661]

82. Lysophospholipase L2 (acyltransferase, 2-acyl-glycerophosphoethanolamine, n-C18:1)
   2-Acyl-sn-glycero-3-phosphoethanolamine (n-C18:1) + Phosphatidylglycerol (dioctadec-11-enoyl, n-C18:1) -> Acyl phosphatidylglycerol (n-C18:1) + Sn-Glycero-3-phosphoethanolamine  (cytosol)
   Genes: pldB [b3825]

83. Lysophospholipase L2 (acyltransferase, 2-acyl-glycerophosphoglycerol, n-C18:1)
   2-Acyl-sn-glycero-3-phosphoglycerol (n-C18:1) + Phosphatidylglycerol (dioctadec-11-enoyl, n-C18:1) -> Acyl phosphatidylglycerol (n-C18:1) + Glycerophosphoglycerol  (cytosol)
   Genes: pldB [b3825]

84. Phosphatidylserine syntase (n-C18:1), EC 2.7.8.8
   CDP-1,2-dioctadec-11-enoylglycerol + L-Serine -> CMP + H+ + Phosphatidylserine (dioctadec-11-enoyl, n-C18:1)  (cytosol)
   Genes: pssA [b2585]

85. Phosphatidylserine decarboxylase (n-C18:1), EC 4.1.1.65
   H+ + Phosphatidylserine (dioctadec-11-enoyl, n-C18:1) -> CO2 + Phosphatidylethanolamine (dioctadec-11-enoyl, n-C18:1)  (cytosol)
   Genes: psd [b4160]

86. Cyclopropane fatty acid synthase (Phosphatidylethanolamine, n-C18:0), EC 2.1.1.79
   2 S-Adenosyl-L-methionine + Phosphatidylethanolamine (dioctadec-11-enoyl, n-C18:1) -> 2 S-Adenosyl-L-homocysteine + Cyclopropane phosphatidylethanolamine (dioctadec-11,12-cyclo-anoyl, n-C18:0 cyclo) + 2 H+  (cytosol)
   Genes: cfa [b1661]

87. Glycerol-3-phosphate acyltransferase (C12:0), EC 2.3.1.15
   Dodecanoyl-ACP (n-C12:0ACP) + Glycerol 3-phosphate -> 1-dodecanoyl-sn-glycerol 3-phosphate + Acyl carrier protein  (cytosol)
   Genes: acpP [b1094] and plsB [b4041]

88. Glycerol-3-phosphate acyltransferase (C14:0), EC 2.3.1.15
   Glycerol 3-phosphate + Myristoyl-ACP (n-C14:0ACP) -> 1-tetradecanoyl-sn-glycerol 3-phosphate + Acyl carrier protein  (cytosol)
   Genes: acpP [b1094] and plsB [b4041]

89. Glycerol-3-phosphate acyltransferase (C14:1), EC 2.3.1.15
   Glycerol 3-phosphate + Cis-tetradec-7-enoyl-[acyl-carrier protein] (n-C14:1) -> 1-tetradec-7-enoyl-sn-glycerol 3-phosphate + Acyl carrier protein  (cytosol)
   Genes: acpP [b1094] and plsB [b4041]

90. Glycerol-3-phosphate acyltransferase (C16:0), EC 2.3.1.15
   Glycerol 3-phosphate + Palmitoyl-ACP (n-C16:0ACP) -> 1-hexadecanoyl-sn-glycerol 3-phosphate + Acyl carrier protein  (cytosol)
   Genes: acpP [b1094] and plsB [b4041]

91. Glycerol-3-phosphate acyltransferase (C16:1), EC 2.3.1.15
   Glycerol 3-phosphate + Cis-hexadec-9-enoyl-[acyl-carrier protein] (n-C16:1) -> 1-hexadec-9-enoyl-sn-glycerol 3-phosphate + Acyl carrier protein  (cytosol)
   Genes: acpP [b1094] and plsB [b4041]

92. Glycerol-3-phosphate acyltransferase (C18:0), EC 2.3.1.15
   Glycerol 3-phosphate + Octadecanoyl-ACP (n-C18:0ACP) -> 1-octadecanoyl-sn-glycerol 3-phosphate + Acyl carrier protein  (cytosol)
   Genes: acpP [b1094] and plsB [b4041]

93. Glycerol-3-phosphate acyltransferase (C18:1), EC 2.3.1.15
   Glycerol 3-phosphate + Cis-octadec-11-enoyl-[acyl-carrier protein] (n-C18:1) -> 1-octadec-11-enoyl-sn-glycerol 3-phosphate + Acyl carrier protein  (cytosol)
   Genes: acpP [b1094] and plsB [b4041]

94. Phosphatidylserine syntase (n-C14:0)
   CDP-1,2-ditetradecanoylglycerol + L-Serine -> CMP + H+ + Phosphatidylserine (ditetradecanoyl, n-C14:0)  (cytosol)
   Genes: pssA [b2585]

95. Phosphatidylserine decarboxylase (n-C14:0)
   H+ + Phosphatidylserine (ditetradecanoyl, n-C14:0) -> CO2 + Phosphatidylethanolamine (ditetradecanoyl, n-C14:0)  (cytosol)
   Genes: psd [b4160]

96. Lysophospholipase L2 (acyltransferase, 2-acyl-glycerophosphoglycerol, n-C12:0)
   2-Acyl-sn-glycero-3-phosphoglycerol (n-C12:0) + Phosphatidylglycerol (didodecanoyl, n-C12:0) -> Acyl phosphatidylglycerol (n-C12:0) + Glycerophosphoglycerol  (cytosol)
   Genes: pldB [b3825]

97. Phosphatidylserine syntase (n-C12:0), EC 2.7.8.8
   CDP-1,2-didodecanoylglycerol + L-Serine -> CMP + H+ + Phosphatidylserine (didodecanoyl, n-C12:0)  (cytosol)
   Genes: pssA [b2585]

98. Phosphatidylserine decarboxylase (n-C12:0), EC 4.1.1.65
   H+ + Phosphatidylserine (didodecanoyl, n-C12:0) -> CO2 + Phosphatidylethanolamine (didodecanoyl, n-C12:0)  (cytosol)
   Genes: psd [b4160]

99. Acylphosphatase (C12:0)
   Dodecanoly-phosphate (n-C12:0) + H2O -> Dodecanoate (n-C12:0) + 2 H+ + Phosphate  (cytosol)
   Genes: yccX [b0968]

100. 2-acyl-glycerophospho-ethanolamine acyltransferase (n-C12:0)
   2-Acyl-sn-glycero-3-phosphoethanolamine (n-C12:0) + ATP + Dodecanoate (n-C12:0) -> AMP + Phosphatidylethanolamine (didodecanoyl, n-C12:0) + Diphosphate  (cytosol)
   Genes: aas [b2836]

101. 2-acyl-glycerophospho-glycerol acyltransferase (n-C12:0)
   2-Acyl-sn-glycero-3-phosphoglycerol (n-C12:0) + ATP + Dodecanoate (n-C12:0) -> AMP + Phosphatidylglycerol (didodecanoyl, n-C12:0) + Diphosphate  (cytosol)
   Genes: aas [b2836]

102. Acyl-(acyl carrier protein):phosphate acyltransferase (C14:0)
   H+ + Myristoyl-ACP (n-C14:0ACP) + Phosphate -> Acyl carrier protein + Tetradecanoyl-phosphate (n-C14:0)  (cytosol)
   Genes: acpP [b1094] and plsX [b1090]

103. Acylphosphatase (C14:0)
   H2O + Tetradecanoyl-phosphate (n-C14:0) -> 2 H+ + Phosphate + Tetradecanoate (n-C14:0)  (cytosol)
   Genes: yccX [b0968]

104. 2-acyl-glycerophospho-ethanolamine acyltransferase (n-C14:0)
   2-Acyl-sn-glycero-3-phosphoethanolamine (n-C14:0) + ATP + Tetradecanoate (n-C14:0) -> AMP + Phosphatidylethanolamine (ditetradecanoyl, n-C14:0) + Diphosphate  (cytosol)
   Genes: aas [b2836]

105. 2-acyl-glycerophospho-glycerol acyltransferase (n-C14:0)
   2-Acyl-sn-glycero-3-phosphoglycerol (n-C14:0) + ATP + Tetradecanoate (n-C14:0) -> AMP + Phosphatidylglycerol (ditetradecanoyl, n-C14:0) + Diphosphate  (cytosol)
   Genes: aas [b2836]

106. Acyl-(acyl carrier protein):phosphate acyltransferase (C14:1)
   H+ + Phosphate + Cis-tetradec-7-enoyl-[acyl-carrier protein] (n-C14:1) -> Acyl carrier protein + Tetradecanoyl-phosphate (n-C14:1)  (cytosol)
   Genes: acpP [b1094] and plsX [b1090]

107. Acylphosphatase (C14:1)
   H2O + Tetradecanoyl-phosphate (n-C14:1) -> 2 H+ + Phosphate + Tetradecenoate (n-C14:1)  (cytosol)
   Genes: yccX [b0968]

108. 2-acyl-glycerophospho-ethanolamine acyltransferase (n-C14:1)
   2-Acyl-sn-glycero-3-phosphoethanolamine (n-C14:1) + ATP + Tetradecenoate (n-C14:1) -> AMP + Phosphatidylethanolamine (ditetradec-7-enoyl, n-C14:1) + Diphosphate  (cytosol)
   Genes: aas [b2836]

109. 2-acyl-glycerophospho-glycerol acyltransferase (n-C14:1)
   2-Acyl-sn-glycero-3-phosphoglycerol (n-C14:1) + ATP + Tetradecenoate (n-C14:1) -> AMP + Phosphatidylglycerol (ditetradec-7-enoyl, n-C14:1) + Diphosphate  (cytosol)
   Genes: aas [b2836]

110. Acyl-(acyl carrier protein):phosphate acyltransferase (C16:0)
   H+ + Palmitoyl-ACP (n-C16:0ACP) + Phosphate -> Acyl carrier protein + Hexadecanoyl-phosphate (n-C16:0)  (cytosol)
   Genes: acpP [b1094] and plsX [b1090]

111. Acylphosphatase (C16:0)
   H2O + Hexadecanoyl-phosphate (n-C16:0) -> 2 H+ + Hexadecanoate (n-C16:0) + Phosphate  (cytosol)
   Genes: yccX [b0968]

112. 2-acyl-glycerophospho-ethanolamine acyltransferase (n-C16:0), EC 2.3.1.40
   2-Acyl-sn-glycero-3-phosphoethanolamine (n-C16:0) + ATP + Hexadecanoate (n-C16:0) -> AMP + Phosphatidylethanolamine (dihexadecanoyl, n-C16:0) + Diphosphate  (cytosol)
   Genes: aas [b2836]

113. 2-acyl-glycerophospho-glycerol acyltransferase (n-C16:0)
   2-Acyl-sn-glycero-3-phosphoglycerol (n-C16:0) + ATP + Hexadecanoate (n-C16:0) -> AMP + Phosphatidylglycerol (dihexadecanoyl, n-C16:0) + Diphosphate  (cytosol)
   Genes: aas [b2836]

114. Acyl-(acyl carrier protein):phosphate acyltransferase (C16:1)
   H+ + Cis-hexadec-9-enoyl-[acyl-carrier protein] (n-C16:1) + Phosphate -> Acyl carrier protein + Hexadecanoyl-phosphate (n-C16:1)  (cytosol)
   Genes: acpP [b1094] and plsX [b1090]

115. Acylphosphatase (C16:1)
   H2O + Hexadecanoyl-phosphate (n-C16:1) -> 2 H+ + Hexadecenoate (n-C16:1) + Phosphate  (cytosol)
   Genes: yccX [b0968]

116. 2-acyl-glycerophospho-ethanolamine acyltransferase (n-C16:1)
   2-Acyl-sn-glycero-3-phosphoethanolamine (n-C16:1) + ATP + Hexadecenoate (n-C16:1) -> AMP + Phosphatidylethanolamine (dihexadec-9enoyl, n-C16:1) + Diphosphate  (cytosol)
   Genes: aas [b2836]

117. 2-acyl-glycerophospho-glycerol acyltransferase (n-C16:1)
   2-Acyl-sn-glycero-3-phosphoglycerol (n-C16:1) + ATP + Hexadecenoate (n-C16:1) -> AMP + Phosphatidylglycerol (dihexadec-9-enoyl, n-C16:1) + Diphosphate  (cytosol)
   Genes: aas [b2836]

118. Acyl-(acyl carrier protein):phosphate acyltransferase (C18:0)
   H+ + Octadecanoyl-ACP (n-C18:0ACP) + Phosphate -> Acyl carrier protein + Octadecanoyl-phosphate (n-C18:0)  (cytosol)
   Genes: acpP [b1094] and plsX [b1090]

119. Acylphosphatase (C18:0)
   H2O + Octadecanoyl-phosphate (n-C18:0) -> 2 H+ + Octadecanoate (n-C18:0) + Phosphate  (cytosol)
   Genes: yccX [b0968]

120. 2-acyl-glycerophospho-ethanolamine acyltransferase (n-C18:0), EC 2.3.1.40
   2-Acyl-sn-glycero-3-phosphoethanolamine (n-C18:0) + ATP + Octadecanoate (n-C18:0) -> AMP + Phosphatidylethanolamine (dioctadecanoyl, n-C18:0) + Diphosphate  (cytosol)
   Genes: aas [b2836]

121. 2-acyl-glycerophospho-glycerol acyltransferase (n-C18:0)
   2-Acyl-sn-glycero-3-phosphoglycerol (n-C18:0) + ATP + Octadecanoate (n-C18:0) -> AMP + Phosphatidylglycerol (dioctadecanoyl, n-C18:0) + Diphosphate  (cytosol)
   Genes: aas [b2836]

122. Acyl-(acyl carrier protein):phosphate acyltransferase (C18:1)
   H+ + Cis-octadec-11-enoyl-[acyl-carrier protein] (n-C18:1) + Phosphate -> Acyl carrier protein + Octadecanoyl-phosphate (n-C18:1)  (cytosol)
   Genes: acpP [b1094] and plsX [b1090]

123. Acylphosphatase (C18:1)
   H2O + Octadecanoyl-phosphate (n-C18:1) -> 2 H+ + Octadecenoate (n-C18:1) + Phosphate  (cytosol)
   Genes: yccX [b0968]